One subsystem of iSynCJ816_STAR (GabYvonDurocher/etcGEMs), a genome-scale metabolic model of an organism or community that the file does not name: 21 reactions and 20 genes.
The model file names no subsystems; reactions are grouped by the subsystem or pathway that their identifiers have in BiGG, VMH, KEGG or MetaCyc, so a group may be only a fragment of its pathway.

1. Precorrin-2 C20-methyltransferase, EC 2.1.1.130
   S-Adenosyl-L-methionine [cytosol] + Dihydrosirohydrochlorin [cytosol] + 0.00112515 prot_pool pseudometabolite for unmeasured proteins [autoPACMEN] → S-Adenosyl-L-homocysteine [cytosol] + H+ [cytosol] + Precorrin 3 A [cytosol]
   Genes: SGL_RS07635

2. Precorrin-3B C17-methyltransferase, EC 2.1.1.131
   S-Adenosyl-L-methionine [cytosol] + Precorrin 3B [cytosol] + 0.00282167 prot_pool pseudometabolite for unmeasured proteins [autoPACMEN] → S-Adenosyl-L-homocysteine [cytosol] + 3 H+ [cytosol] + Precorrin 4 [cytosol]
   Genes: cobJ [SGL_RS03425]

3. Precorrin-4 C11-methyltransferase, EC 2.1.1.133
   S-Adenosyl-L-methionine [cytosol] + Precorrin 4 [cytosol] + 0.00120022 prot_pool pseudometabolite for unmeasured proteins [autoPACMEN] → S-Adenosyl-L-homocysteine [cytosol] + H+ [cytosol] + Precorrin 5 [cytosol]
   Genes: cobM [SGL_RS02505]

4. Hydrogenobyrinate  <=> Hydrogenobyrinate a,c diamide
   2 ATP C10H12N5O13P3 [cytosol] + Reduced ferredoxin [cytosol] + 2 L-Glutamine [cytosol] + H2O [cytosol] + Hydrogenobyrinate [cytosol] + 0.00224954 prot_pool pseudometabolite for unmeasured proteins [autoPACMEN] → 2 ADP C10H12N5O10P2 [cytosol] + Oxidized ferredoxin [cytosol] + 2 L-Glutamate [cytosol] + H+ [cytosol] + Hydrogenobyrinate a,c diamide [cytosol] + Diphosphate [cytosol]
   Genes: cobB [SGL_RS04180]

5. Cob(I)yrinic acid a,c-diamide adenosyltransferase, EC 2.5.1.17
   ATP C10H12N5O13P3 [cytosol] + Cob(I)yrinate a,c diamide [cytosol] + H+ [cytosol] + 0.0483182 prot_pool pseudometabolite for unmeasured proteins [autoPACMEN] → Adenosyl cobyrinate diamide [cytosol] + Inorganic triphosphate [cytosol]
   Genes: cobO [SGL_RS08905]

6. Transferrin: NAD+ oxidoreductase
   2 Iron (Fe3+) [cytosol] + NADH [cytosol] + 0.00101383 prot_pool pseudometabolite for unmeasured proteins [autoPACMEN] → 2 Fe2+ [cytosol] + H+ [cytosol] + NAD+ [cytosol]
   Genes: Slr7059 [slr7059]

7. Uroporphyrinogen decarboxylase (uroporphyrinogen I), EC 4.1.1.37
   4 H+ [cytosol] + Uroporphyrinogen I [cytosol] + 0.0343077 prot_pool pseudometabolite for unmeasured proteins [autoPACMEN] → 4 CO2 [cytosol] + Coproporphyrinogen I [cytosol]
   Genes: SGL_RS16675

8. S-adenosyl-L-methionine magnesium-protoporphyrin-IX O-methyltransferase, EC 2.1.1.11
   S-Adenosyl-L-methionine [cytosol] + Magnesium protoporphyrin [cytosol] + 0.240239 prot_pool pseudometabolite for unmeasured proteins [autoPACMEN] → S-Adenosyl-L-homocysteine [cytosol] + Magnesium protoporphyrin monomethyl ester [cytosol]
   Genes: SGL_RS16610

9. magnesium-protoporphyrin-IX 13-monomethyl ester,NADPH oxygen oxidoreductase (hydroxylating), EC 1.14.13.81
   H+ [cytosol] + Magnesium protoporphyrin monomethyl ester [cytosol] + NADPH [cytosol] + O2 [cytosol] + 0.00175188 prot_pool pseudometabolite for unmeasured proteins [autoPACMEN] → H2O [cytosol] + 13(1)-Hydroxy-magnesium-protoporphyrin IX 13-monomethyl ester [cytosol] + NADP+ [cytosol]
   Genes: acsF [SGL_RS10390] or acsF_2 [SGL_RS01895]

10. Magnesium-protoporphyrin-IX 13-monomethyl ester,NADPH oxygen oxidoreductase (hydroxylating), EC 1.14.13.81
   H+ [cytosol] + 13(1)-Hydroxy-magnesium-protoporphyrin IX 13-monomethyl ester [cytosol] + NADPH [cytosol] + O2 [cytosol] + 0.00175188 prot_pool pseudometabolite for unmeasured proteins [autoPACMEN] → 2 H2O [cytosol] + NADP+ [cytosol] + 13(1)-Oxo-magnesium-protoporphyrin IX 13-monomethyl ester [cytosol]
   Genes: acsF [SGL_RS10390] or acsF_2 [SGL_RS01895]

11. Magnesium-protoporphyrin-IX 13-monomethyl ester NADPH oxygen oxidoreductase (hydroxylating), EC 1.14.13.81
   H+ [cytosol] + NADPH [cytosol] + O2 [cytosol] + 13(1)-Oxo-magnesium-protoporphyrin IX 13-monomethyl ester [cytosol] + 0.00175188 prot_pool pseudometabolite for unmeasured proteins [autoPACMEN] → Divinylprotochlorophyllide [cytosol] + 2 H2O [cytosol] + NADP+ [cytosol]
   Genes: acsF [SGL_RS10390] or acsF_2 [SGL_RS01895]

12. Divinyl protochlorophyllide a 8-vinyl-reductase, EC 1.3.1.75
   Divinylprotochlorophyllide [cytosol] + H+ [cytosol] + NADPH [cytosol] + 0.00190539 prot_pool pseudometabolite for unmeasured proteins [autoPACMEN] → NADP+ [cytosol] + Protochlorophyllide [cytosol]
   Genes: SGL_RS12255

13. Protochlorophyllide oxidoreductase, EC 1.3.1.33
   H+ [cytosol] + NADPH [cytosol] + Protochlorophyllide [cytosol] + 0.260188 prot_pool pseudometabolite for unmeasured proteins [autoPACMEN] → Chlorophyllide a [cytosol] + NADP+ [cytosol]
   Genes: SGL_RS15440

14. Chlorophyll a synthase, EC 2.5.1.62
   Chlorophyllide a [cytosol] + H+ [cytosol] + Phytyl diphosphate [cytosol] + 0.00146898 prot_pool pseudometabolite for unmeasured proteins [autoPACMEN] → Chlorophyll a [cytosol] + Diphosphate [cytosol]
   Genes: chlG [SGL_RS13885]

15. Magnesium-protoporphyrin-IX 13-monomethyl ester,NADPH
   13(1)-Hydroxy-magnesium-protoporphyrin IX 13-monomethyl ester [cytosol] + NADP+ [cytosol] + 0.00241408 prot_pool pseudometabolite for unmeasured proteins [autoPACMEN] → H+ [cytosol] + NADPH [cytosol] + 13(1)-Oxo-magnesium-protoporphyrin IX 13-monomethyl ester [cytosol]
   Genes: bchE [SGL_RS14820]

16. magnesium-protoporphyrin-IX 13-monomethyl ester,NADPH h2o oxidoreductase (hydroxylating)
   H2O [cytosol] + Magnesium protoporphyrin monomethyl ester [cytosol] + NADP+ [cytosol] + 0.00241408 prot_pool pseudometabolite for unmeasured proteins [autoPACMEN] → H+ [cytosol] + 13(1)-Hydroxy-magnesium-protoporphyrin IX 13-monomethyl ester [cytosol] + NADPH [cytosol]
   Genes: bchE [SGL_RS14820]

17. Precorrin-6Y C5,15-methyltransferase (decarboxylating), EC 2.1.1.132
   2 S-Adenosyl-L-methionine [cytosol] + Precorrin 6B [cytosol] + 0.000900901 prot_pool pseudometabolite for unmeasured proteins [autoPACMEN] → 2 S-Adenosyl-L-homocysteine [cytosol] + CO2 [cytosol] + 2 H+ [cytosol] + Precorrin 8 [cytosol]
   Genes: SGL_RS15745 or cbiT [SGL_RS07105]

18. Precorrin-6A reductase, EC 1.3.1.54
   H+ [cytosol] + NADPH [cytosol] + Precorrin 6A [cytosol] + 0.00119319 prot_pool pseudometabolite for unmeasured proteins [autoPACMEN] → NADP+ [cytosol] + Precorrin 6B [cytosol]
   Genes: cobK [SGL_RS02595]

19. Precorrin-6A reductase, EC 1.3.1.54
   NADP+ [cytosol] + Precorrin 6B [cytosol] + 0.00119319 prot_pool pseudometabolite for unmeasured proteins [autoPACMEN] → H+ [cytosol] + NADPH [cytosol] + Precorrin 6A [cytosol]
   Genes: cobK [SGL_RS02595]

20. Mg-protoporphyrin IX magnesium-lyase, EC 6.6.1.1
   ATP C10H12N5O13P3 [cytosol] + H2O [cytosol] + Magnesium [cytosol] + Protoporphyrin [cytosol] + 0.0111879 prot_pool pseudometabolite for unmeasured proteins [autoPACMEN] → ADP C10H12N5O10P2 [cytosol] + 3 H+ [cytosol] + Magnesium protoporphyrin [cytosol] + Phosphate [cytosol]
   Genes: bchI [SGL_RS04915] and SGL_RS04275 and bchD [SGL_RS02940]

21. Mg-protoporphyrin IX magnesium-lyase, EC 6.6.1.1
   ADP C10H12N5O10P2 [cytosol] + 3 H+ [cytosol] + Magnesium protoporphyrin [cytosol] + Phosphate [cytosol] + 0.0111879 prot_pool pseudometabolite for unmeasured proteins [autoPACMEN] → ATP C10H12N5O13P3 [cytosol] + H2O [cytosol] + Magnesium [cytosol] + Protoporphyrin [cytosol]
   Genes: bchI [SGL_RS04915] and SGL_RS04275 and bchD [SGL_RS02940]

Subsystem: Porphyrin and chlorophyll metabolism